Phenylalanine metabolism in an organism that the file does not name
Subsystem of ecKmarx_batch (ecModels, model), a genome-scale metabolic model of an organism that the file does not name. It holds 29 reactions and 18 genes.

reaction | equation | compartment | EC | gene rule | PMID
2-phenylacetamide amidohydrolase | 2-phenylacetamide + H2O => ammonium + phenylacetic acid | cytoplasm | 3.5.1.4 | KLMA_50328 or amdS or amdS or amdS | -
Phenylacetaldehyde:NAD+ oxidoreductase (reversible) | 2 H+ + NADH + phenylacetic acid => H2O + NAD + phenylacetaldehyde | cytoplasm | 1.2.1.5, 1.2.1.39 | ALD2 or ALD4 or ALD5 or ALD6 or aldA | -
Phenylacetaldehyde:NAD+ oxidoreductase | H2O + NAD + phenylacetaldehyde => 2 H+ + NADH + phenylacetic acid | cytoplasm | 1.2.1.5, 1.2.1.39 | ALD2 or ALD4 or ALD5 or ALD6 or aldA | -
Aldehyde:NADP+ oxidoreductase (reversible) | 2 H+ + NADPH + phenylacetic acid => H2O + NADP(+) + phenylacetaldehyde | cytoplasm | 1.2.1.5 | ALD2 or ALD4 or ALD5 or ALD6 or aldA | -
Aldehyde:NADP+ oxidoreductase | H2O + NADP(+) + phenylacetaldehyde => 2 H+ + NADPH + phenylacetic acid | cytoplasm | 1.2.1.5 | ALD2 or ALD4 or ALD5 or ALD6 or aldA | -
aldehyde dehydrogenase (2-phenylethanol, NADP) | H+ + NADPH + phenylacetaldehyde => 2-phenylethanol + NADP(+) | cytoplasm | - | ADH6 | -
alcohol acetyltransferase (phenylethanol alcohol) | 2-phenylethanol + acetyl-CoA => CoA + phenethyl acetate | cytoplasm | - | ATF1 | -
aldehyde dehydrogenase (2-phenylethanol, NAD) (arm) | H+ + NADH + phenylacetaldehyde => pmet_r_0834 | cytoplasm | - | ADH1 or ADH2 or ADH3 or ADH4 or SFA1 | -
aldehyde dehydrogenase (2-phenylethanol, NAD) (No1) | 8.0515e-06 prot_W0TBC6 + pmet_r_0834 => 2-phenylethanol + NAD | cytoplasm | - | ADH1 | -
aldehyde dehydrogenase (2-phenylethanol, NAD) (No2) | 8.0515e-06 prot_W0TDP8 + pmet_r_0834 => 2-phenylethanol + NAD | cytoplasm | - | ADH2 | -
aldehyde dehydrogenase (2-phenylethanol, NAD) (No3) | 8.0515e-06 prot_W0TG45 + pmet_r_0834 => 2-phenylethanol + NAD | cytoplasm | - | ADH3 | -
aldehyde dehydrogenase (2-phenylethanol, NAD) (No4) | 8.0515e-06 prot_W0T723 + pmet_r_0834 => 2-phenylethanol + NAD | cytoplasm | - | ADH4 | -
aldehyde dehydrogenase (2-phenylethanol, NAD) (No5) | 8.0515e-06 prot_W0TFU0 + pmet_r_0834 => 2-phenylethanol + NAD | cytoplasm | - | SFA1 | -
phenylpyruvate carboxy-lyase (phenylacetaldehyde-forming) | H+ + keto-phenylpyruvate => CO2 + phenylacetaldehyde | cytoplasm | 4.1.1.43, 4.1.1.- | ARO10 | -
Phenylacetaldehyde:NAD+ oxidoreductase | H2O + NAD + phenylacetaldehyde => 2 H+ + NADH + phenylacetic acid | mitochondrion | 1.2.1.5, 1.2.1.39 | ALD2 or ALD4 or ALD5 or ALD6 or aldA | -
Phenylacetaldehyde:NAD+ oxidoreductase (reversible) | 2 H+ + NADH + phenylacetic acid => H2O + NAD + phenylacetaldehyde | mitochondrion | 1.2.1.5, 1.2.1.39 | ALD2 or ALD4 or ALD5 or ALD6 or aldA | -
Aldehyde:NADP+ oxidoreductase | H2O + NADP(+) + phenylacetaldehyde => 2 H+ + NADPH + phenylacetic acid | mitochondrion | 1.2.1.5 | ALD2 or ALD4 or ALD5 or ALD6 or aldA | -
Aldehyde:NADP+ oxidoreductase (reversible) | 2 H+ + NADPH + phenylacetic acid => H2O + NADP(+) + phenylacetaldehyde | mitochondrion | 1.2.1.5 | ALD2 or ALD4 or ALD5 or ALD6 or aldA | -
aldehyde dehydrogenase (2-phenylethanol, NAD) | H+ + NADH + phenylacetaldehyde => 2-phenylethanol + NAD | mitochondrion | - | ADH1 or ADH2 or ADH3 or ADH4 | -
L-Phenylalanine:2-oxoglutarate aminotransferase (arm) | 2-oxoglutarate + L-phenylalanine => pmet_r_0800 | cytoplasm | - | AAT1 or AAT2 or ARO8 or ARO8 | -
L-Phenylalanine:2-oxoglutarate aminotransferase (No1) | 8.6266e-07 prot_W0T718 + pmet_r_0800 => keto-phenylpyruvate + L-glutamate | cytoplasm | - | AAT1 | -
L-Phenylalanine:2-oxoglutarate aminotransferase (reversible) (arm) | keto-phenylpyruvate + L-glutamate => pmet_r_0800_REV | cytoplasm | - | AAT1 or AAT2 or ARO8 or ARO8 | -
L-Phenylalanine:2-oxoglutarate aminotransferase (reversible) (No1) | 4.1459e-07 prot_W0T718 + pmet_r_0800_REV => 2-oxoglutarate + L-phenylalanine | cytoplasm | - | AAT1 | -
L-Phenylalanine:2-oxoglutarate aminotransferase (reversible) (No2) | 4.1459e-07 prot_W0T8Z5 + pmet_r_0800_REV => 2-oxoglutarate + L-phenylalanine | cytoplasm | - | AAT2 | -
L-Phenylalanine:2-oxoglutarate aminotransferase (reversible) (No3) | 4.1459e-07 prot_W0T517 + pmet_r_0800_REV => 2-oxoglutarate + L-phenylalanine | cytoplasm | - | ARO8 | -
L-Phenylalanine:2-oxoglutarate aminotransferase (reversible) (No4) | 4.1459e-07 prot_W0TBP5 + pmet_r_0800_REV => 2-oxoglutarate + L-phenylalanine | cytoplasm | - | ARO8 | -
L-Phenylalanine:2-oxoglutarate aminotransferase (No2) | 8.6266e-07 prot_W0T8Z5 + pmet_r_0800 => keto-phenylpyruvate + L-glutamate | cytoplasm | - | AAT2 | -
L-Phenylalanine:2-oxoglutarate aminotransferase (No3) | pmet_r_0800 + 8.6266e-07 prot_W0T517 => keto-phenylpyruvate + L-glutamate | cytoplasm | - | ARO8 | -
L-Phenylalanine:2-oxoglutarate aminotransferase (No4) | pmet_r_0800 + 8.6266e-07 prot_W0TBP5 => keto-phenylpyruvate + L-glutamate | cytoplasm | - | ARO8 | -